1341656.4 (emmamglass/PATHGENN): Drug metabolism - cytochrome P450
Organism: Francisella tularensis subsp. tularensis str. SCHU S4 substr. NR-28534
4 reactions and 4 genes.
The model file names no subsystems; reactions are grouped by the subsystem or pathway that their identifiers have in BiGG, VMH, KEGG or MetaCyc, so a group may be only a fragment of its pathway.
The model names genes by KEGG entries, such as ftm:FTM_0472. These are probably homologs, not this organism's own genes.

1. 2-phenyl-1,3-propanediol monocarbamate:NAD+ oxidoreductase, EC 1.1.1.1
   2-Phenyl-1,3-propanediol monocarbamate + NAD <=> 3-Carbamoyl-2-phenylpropionaldehyde + NADH + H+  (cytosol)
   Genes: ftm:FTM_0472 or ftq:RO31_1018

2. 4-hydroxy-5-phenyltetrahydro-1,3-oxazin-2-one:NAD+ oxidoreductase, EC 1.1.1.1
   4-Hydroxy-5-phenyltetrahydro-1,3-oxazin-2-one + NAD => 5-Phenyl-1,3-oxazinane-2,4-dione + NADH + H+  (cytosol)
   Genes: ftm:FTM_0472 or ftq:RO31_1018

3. alcophosphamide:NAD+ oxidoreductase, EC 1.1.1.1
   Aldophosphamide + NADH + H+ <=> Alcophosphamide + NAD  (cytosol)
   Genes: ftm:FTM_0472 or ftq:RO31_1018

4. 4-Glutathionyl Cyclophosphamide Hydrolase, EC 2.5.1.18
   GSH + Aldophosphamide <=> 4-Glutathionyl cyclophosphamide + H2O  (cytosol)
   Genes: calo:Cal7507_4477 or cep:Cri9333_1664